One subsystem of OptFlux repository model iTH366, a genome-scale metabolic model of an organism that the file does not name: 15 reactions and 9 genes.

reaction | equation | compartment | EC | gene rule | PMID
5-aminolevulinate_synthase | Glycine_C2H5NO2 + H_H + Succinyl CoA => 5 Amino 4 oxopentanoate + CO2_CO2 + Coenzyme A | mitochondria | 2.3.1.37 | PFL2210w | -
coproporphyrinogen_oxidase | Coproporphyrinogen III + 2 H_H + O2_O2 => 2 CO2_CO2 + 2 H2O_H2O + Protoporphyrinogen IX | mitochondria | 1.3.3.3 | PF11_0436 | -
protoporphyrinogen_oxidase | 1.5 O2_O2 + Protoporphyrinogen IX => 3 H2O_H2O + Protoporphyrin_C34H32N4O4 | mitochondria | 1.3.3.4 | PF10_0275 | -
protoporphyrinogen_oxidase | 3 Fumarate_C4H2O4 + Protoporphyrinogen IX => Protoporphyrin_C34H32N4O4 + 3 Succinate_C4H4O4 | mitochondria | 1.3.3.4 | PF10_0275 | -
ferrochelatase | Fe2_Fe + Protoporphyrin_C34H32N4O4 => 2 H_H + Protoheme_C34H30FeN4O4 | apicoplast | 4.99.1.1 | MAL13P1_326 | -
coproporphyrinogen_oxidase | Coproporphyrinogen III + 2 H_H + O2_O2 => 2 CO2_CO2 + 2 H2O_H2O + Protoporphyrinogen IX | apicoplast | 1.3.3.3 | PF11_0436 | -
hydroxymethylbilane_synthase | H2O_H2O + 4 Porphobilinogen_C10H13N2O4 => Hydroxymethylbilane_C40H38N4O17 + 4 Ammonium_H4N | apicoplast | 2.5.1.61 | PFL0480w | -
uroporphyrinogen-III_synthase | Hydroxymethylbilane_C40H38N4O17 => H2O_H2O + Uroporphyrinogen III | apicoplast | 4.2.1.75 | - | -
Uroporphyrinogen_decarboxylase | 4 H_H + Uroporphyrinogen III => 4 CO2_CO2 + Coproporphyrinogen III | apicoplast | 4.1.1.37 | PFF0360w | -
porphobilinogen_synthase | 2 5 Amino 4 oxopentanoate => H_H + 2 H2O_H2O + Porphobilinogen_C10H13N2O4 | apicoplast | 4.2.1.24 | PF14_0381 | -
guanylate_cyclase | GTP_C10H12N5O14P3 => 3 5 Cyclic GMP + Diphosphate_HO7P2 | cytosol | 4.6.1.2 | (MAL13P1_301) or (PF11_0395) | -
coproporphyrinogen_oxidase | Coproporphyrinogen III + 2 H_H + O2_O2 => 2 CO2_CO2 + 2 H2O_H2O + Protoporphyrinogen IX | cytosol | 1.3.3.3 | PF11_0436 | -
protoporphyrinogen_oxidase | 1.5 O2_O2 + Protoporphyrinogen IX => 3 H2O_H2O + Protoporphyrin_C34H32N4O4 | cytosol | 1.3.3.4 | PF10_0275 | -
ferrochelatase | Fe2_Fe + Protoporphyrin_C34H32N4O4 => 2 H_H + Protoheme_C34H30FeN4O4 | cytosol | 4.99.1.1 | MAL13P1_326 | -
protoporphyrinogen_oxidase | 3 Fumarate_C4H2O4 + Protoporphyrinogen IX => Protoporphyrin_C34H32N4O4 + 3 Succinate_C4H4O4 | cytosol | 1.3.3.4 | PF10_0275 | -

Subsystem: Cofactors PorphyrinMetabolism